One subsystem of SRR9220585.asm1 (Gibbons-Lab/2021_microbiome_course_data), a genome-scale metabolic model of an organism or community that the file does not name: 6 reactions and 7 genes.
The model file names no subsystems; reactions are grouped by the subsystem or pathway that their identifiers have in BiGG, VMH, KEGG or MetaCyc, so a group may be only a fragment of its pathway.

1. Adenosine 5'-phosphosulfate reductase;, EC 1.8.4.10
   Adenosine 5'-phosphosulfate + Reduced thioredoxin -> AMP + 2 H+ + Sulfite + Oxidized thioredoxin  (cytosol)
   Genes: k141_158_6 or k141_1990_15 or k141_439_67
   KEGG R07176; MetaNetX MNXR95901

2. Adenosine 5  phosphosulfate reductase
   Adenosine 5'-phosphosulfate + Glutaredoxin (reduced) -> AMP + Glutaredoxin (oxidized) + 2 H+ + Sulfite  (cytosol)
   Genes: k141_1097_4

3. FMNH2 dependent monooxygenase  pentanesulfonate
   Reduced FMN + O2 + Pentanesulfonate -> FMN C17H19N4O9P + H2O + H+ + Pentanal + Sulfite  (cytosol)
   Genes: k141_1313_126
   MetaNetX MNXR99493

4. FMNH2 dependent monooxygenase
   Reduced FMN + O2 + Taurine -> Aminoacetaldehyde + FMN C17H19N4O9P + H2O + H+ + Sulfite  (cytosol)
   Genes: k141_1313_126
   MetaNetX MNXR99498

5. Aminoacetaldehyde oxidation
   Aminoacetaldehyde + H2O + NAD+ <-> Glycine + 2 H+ + NADH  (cytosol)
   Genes: k141_7_11
   MetaNetX MNXR95752

6. Sulfite reductase (menaquinol) periplasmic
   2 H+ [periplasm] + 3 Menaquinol 8 [cytosol] + Sulfite [periplasm] -> 3 H2O [periplasm] + Hydrogen sulfide [periplasm] + 3 Menaquinone 8 [cytosol]
   Genes: k141_87_39
   MetaNetX MNXR104651

Genes: k141_7_11, k141_158_6, k141_1990_15, k141_439_67, k141_1097_4, k141_1313_126, k141_87_39

Subsystem: Sulfur metabolism